Glycerophospholipid metabolism in Escherichia coli Nissle 1917 (genome 316435.58)
Subsystem of BiGGr 316435_58, a genome-scale metabolic model of Escherichia coli Nissle 1917 (genome 316435.58). It holds 39 reactions and 11 genes.
The model file names no subsystems; reactions are grouped by the subsystem or pathway that their identifiers have in BiGG, VMH, KEGG or MetaCyc, so a group may be only a fragment of its pathway.

1. Glycerophosphodiester phosphodiesterase (Glycerophosphocholine), EC 3.1.4.2, 3.1.4.46
   choline alfoscerate + water → choline + sn-glycerol 3-phosphate(2-) + hydron  (cytosol)
   Genes: KGLFJDOJ_02176
   Rhea 16061

2. CDP-diacylglycerol synthetase (n-C16:0), EC 2.7.7.41
   CTP(4-) + hydron + 1,2-dihexadecanoyl-sn-glycerol-3-phosphate(2-) → CDP-dipalmitoyl-sn-glycerol(2-) + diphosphate(3-)  (cytosol)
   Genes: KGLFJDOJ_03439

3. CDP-Diacylglycerol pyrophostatase (n-C16:0), EC 3.6.1.26
   CDP-dipalmitoyl-sn-glycerol(2-) + water → cytidine 5'-monophosphate(2-) + 2 hydron + 1,2-dihexadecanoyl-sn-glycerol-3-phosphate(2-)  (cytosol)
   Genes: KGLFJDOJ_02693

4. aldose reductase (acetol)
   hydroxyacetone + hydron + NADH(2-) → (R)-propane-1,2-diol + NAD(1-)  (cytosol)
   Genes: KGLFJDOJ_02725

5. Phosphatidate phosphatase (n-C16:0), EC 3.1.3.4
   water + 1,2-dihexadecanoyl-sn-glycerol-3-phosphate(2-) → 1,2-dipalmitoyl-sn-glycerol + hydrogenphosphate  (cytosol)
   Genes: KGLFJDOJ_04645
   Rhea 43236

6. diacylglycerol kinase (n-C16:0), EC 2.7.1.107
   1,2-dipalmitoyl-sn-glycerol + ATP(4-) → ADP(3-) + hydron + 1,2-dihexadecanoyl-sn-glycerol-3-phosphate(2-)  (cytosol)
   Genes: KGLFJDOJ_02833
   Rhea 63324

7. Glycerophosphodiester phosphodiesterase (Glycerophosphoinositol), EC 3.1.4.44
   1-(sn-glycero-3-O-phosphonato)-1D-myo-inositol + water → sn-glycerol 3-phosphate(2-) + hydron + myo-inositol  (cytosol)
   Genes: KGLFJDOJ_02176
   Rhea 16501

8. Glycerophosphodiester phosphodiesterase (Glycerophosphocholine), EC 3.1.4.2, 3.1.4.46
   choline alfoscerate + water → choline + sn-glycerol 3-phosphate(2-) + hydron  (periplasm)
   Genes: KGLFJDOJ_00926
   Rhea 16061

9. Glycerophosphodiester phosphodiesterase (Glycerophosphoinositol), EC 3.1.4.44
   1-(sn-glycero-3-O-phosphonato)-1D-myo-inositol + water → sn-glycerol 3-phosphate(2-) + hydron + myo-inositol  (periplasm)
   Genes: KGLFJDOJ_00926
   Rhea 16501

10. Glycerophosphodiester phosphodiesterase (Glycerophosphoserine), EC 3.1.4.46
   sn-glycero-3-phosphoserine(1-) + water → sn-glycerol 3-phosphate(2-) + hydron + L-serine  (periplasm)
   Genes: KGLFJDOJ_00926
   Rhea 29875

11. Glycerophosphodiester phosphodiesterase (Glycerophosphoglycerol), EC 3.1.4.46
   sn-glycero-3-phosphoglycerol(1-) + water → sn-glycerol 3-phosphate(2-) + glycerol + hydron  (cytosol)
   Genes: KGLFJDOJ_02176
   Rhea 29907

12. Lysophospholipase L2 (2-acylglycerophosphoethanolamine, n-C14:0)
   PE(0:0/14:0) + water → glycerophosphatidylethanolamine + hydron + tetradecanoate  (cytosol)
   Genes: KGLFJDOJ_02578

13. Glycerophosphodiester phosphodiesterase (Glycerophosphoethanolamine), EC 3.1.4.2, 3.1.4.46
   glycerophosphatidylethanolamine + water → ethanolaminium(1+) + sn-glycerol 3-phosphate(2-) + hydron  (cytosol)
   Genes: KGLFJDOJ_02176

14. Phospholipase A1 (phosphatidylethanolamine, n-C16:0) (periplasm), EC 3.1.1.32
   water + 1,2-dihexadecanoyl-sn-glycero-3-phosphoethanolamine zwitterion → 2-hexadecanoyl-sn-glycero-3-phosphoethanolamine zwitterion + hydron + hexadecanoate  (periplasm)
   Genes: KGLFJDOJ_02574

15. Lysophospholipase L2 (2-acylglycerophosphoethanolamine, n-C18:0), EC 3.1.1.5
   2-octadecanoyl-sn-glycero-3-phosphoethanolamine + water → glycerophosphatidylethanolamine + hydron + octadecanoate  (cytosol)
   Genes: KGLFJDOJ_02578

16. 2-acyl-glycerophospho-ethanolamine acyltransferase (n-C18:0), EC 2.3.1.40
   2-octadecanoyl-sn-glycero-3-phosphoethanolamine + ATP(4-) + octadecanoate → adenosine 5'-monophosphate(2-) + 1,2-distearoylphosphatidylethanolamine zwitterion + diphosphate(3-)  (cytosol)
   Genes: KGLFJDOJ_01472

17. Phospholipase A1 (phosphatidylethanolamine, n-C18:0) (periplasm), EC 3.1.1.32
   water + 1,2-distearoylphosphatidylethanolamine zwitterion → 2-octadecanoyl-sn-glycero-3-phosphoethanolamine + hydron + octadecanoate  (periplasm)
   Genes: KGLFJDOJ_02574

18. Phosphatidate phosphatase (periplasmic, n-C14:0)
   water + 1,2-dimyrsitoylphosphatidate(2-) → 1,2 ditetradecanoylglycerol + hydrogenphosphate  (periplasm)
   Genes: KGLFJDOJ_04645

19. Phosphatidate phosphatase (periplasmic, n-C16:0), EC 3.1.3.4
   water + 1,2-dihexadecanoyl-sn-glycerol-3-phosphate(2-) → 1,2-dipalmitoyl-sn-glycerol + hydrogenphosphate  (periplasm)
   Genes: KGLFJDOJ_04645
   Rhea 43236

20. Glycerophosphodiester phosphodiesterase (Glycerophosphoserine), EC 3.1.4.46
   sn-glycero-3-phosphoserine(1-) + water → sn-glycerol 3-phosphate(2-) + hydron + L-serine  (cytosol)
   Genes: KGLFJDOJ_02176
   Rhea 29875

21. Lysophospholipase L1 (2-acylglycerophosphoglycerol, n-C18:0) (periplasm)
   1-octadecanoyl-sn-glycero-3-phospho-(1'-sn-glycerol)(1-) + water → sn-glycero-3-phosphoglycerol(1-) + hydron + octadecanoate  (periplasm)
   Genes: KGLFJDOJ_03785

22. Glycerophosphodiester phosphodiesterase (Glycerophosphoglycerol), EC 3.1.4.46
   sn-glycero-3-phosphoglycerol(1-) + water → sn-glycerol 3-phosphate(2-) + glycerol + hydron  (periplasm)
   Genes: KGLFJDOJ_00926
   Rhea 29907

23. Lysophospholipase L1 (2-acylglycerophosphoglycerol, n-C16:0) (periplasm)
   1-hexadecanoyl-sn-glycero-3-phospho-(1'-sn-glycerol)(1-) + water → sn-glycero-3-phosphoglycerol(1-) + hydron + hexadecanoate  (periplasm)
   Genes: KGLFJDOJ_03785

24. Phospholipase A2 (phosphatidylethanolamine, n-C16:0) (periplasm)
   water + 1,2-dihexadecanoyl-sn-glycero-3-phosphoethanolamine zwitterion → 1-hexadecanoyl-sn-glycero-3-phosphoethanolamine zwitterion + hydron + hexadecanoate  (periplasm)
   Genes: KGLFJDOJ_02574
   Rhea 62100

25. Lysophospholipase L1 (2-acylglycerophosphoethanolamine, n-C16:0) (periplasm)
   1-hexadecanoyl-sn-glycero-3-phosphoethanolamine zwitterion + water → glycerophosphatidylethanolamine + hydron + hexadecanoate  (periplasm)
   Genes: KGLFJDOJ_03785

26. Glycerophosphodiester phosphodiesterase (Glycerophosphoethanolamine), EC 3.1.4.2, 3.1.4.46
   glycerophosphatidylethanolamine + water → ethanolaminium(1+) + sn-glycerol 3-phosphate(2-) + hydron  (periplasm)
   Genes: KGLFJDOJ_00926

27. Lysophospholipase L1 (2-acylglycerophosphotidate, n-C18:0) (periplasm), EC 3.1.1.5
   1-stearoyl-sn-glycero-3-phosphate(2-) + water → sn-glycerol 3-phosphate(2-) + hydron + octadecanoate  (periplasm)
   Genes: KGLFJDOJ_03785

28. Lysophospholipase L1 (2-acylglycerophosphoethanolamine, n-C14:0) (periplasm)
   1-myristoyl-sn-glycero-3-phosphoethanolamine zwitterion + water → glycerophosphatidylethanolamine + hydron + tetradecanoate  (periplasm)
   Genes: KGLFJDOJ_03785

29. Lysophospholipase L1 (2-acylglycerophosphoglycerol, n-C14:0) (periplasm)
   1-tetradecanoyl-sn-glycero-3-phospho-(1'-sn-glycerol)(1-) + water → sn-glycero-3-phosphoglycerol(1-) + hydron + tetradecanoate  (periplasm)
   Genes: KGLFJDOJ_03785

30. Lysophospholipase L2 (2-acylglycerophosphoethanolamine, n-C16:0), EC 3.1.1.5
   2-hexadecanoyl-sn-glycero-3-phosphoethanolamine zwitterion + water → glycerophosphatidylethanolamine + hydron + hexadecanoate  (cytosol)
   Genes: KGLFJDOJ_02578

31. 2-acyl-glycerophospho-ethanolamine acyltransferase (n-C16:0), EC 2.3.1.40
   2-hexadecanoyl-sn-glycero-3-phosphoethanolamine zwitterion + ATP(4-) + hexadecanoate → adenosine 5'-monophosphate(2-) + 1,2-dihexadecanoyl-sn-glycero-3-phosphoethanolamine zwitterion + diphosphate(3-)  (cytosol)
   Genes: KGLFJDOJ_01472

32. Phospholipase A2 (phosphatidate, n-C16:0) (periplasm), EC 3.1.1.4
   water + 1,2-dihexadecanoyl-sn-glycerol-3-phosphate(2-) → 1-palmitoyl-sn-glycerol 3-phosphate(2-) + hydron + hexadecanoate  (periplasm)
   Genes: KGLFJDOJ_02574
   Rhea 63304

33. Lysophospholipase L1 (2-acylglycerophosphotidate, n-C16:0) (periplasm), EC 3.1.1.5
   1-palmitoyl-sn-glycerol 3-phosphate(2-) + water → sn-glycerol 3-phosphate(2-) + hydron + hexadecanoate  (periplasm)
   Genes: KGLFJDOJ_03785
   Rhea 49092

34. Lysophospholipase L1 (2-acylglycerophosphotidate, n-C12:0) (periplasm), EC 3.1.1.5
   1-lauroyl-sn-glycerol 3-phosphate(2-) + water → dodecanoate + sn-glycerol 3-phosphate(2-) + hydron  (periplasm)
   Genes: KGLFJDOJ_03785

35. Lysophospholipase L1 (2-acylglycerophosphoethanolamine, n-C12:0) (periplasm)
   PE(12:0/0:0) + water → dodecanoate + glycerophosphatidylethanolamine + hydron  (periplasm)
   Genes: KGLFJDOJ_03785

36. Phospholipase A2 (phosphatidylethanolamine, n-C18:0) (periplasm)
   water + 1,2-distearoylphosphatidylethanolamine zwitterion → 1-stearoyl-sn-glycero-3-phosphoethanolamine + hydron + octadecanoate  (periplasm)
   Genes: KGLFJDOJ_02574

37. Lysophospholipase L1 (2-acylglycerophosphoethanolamine, n-C18:0) (periplasm)
   1-stearoyl-sn-glycero-3-phosphoethanolamine + water → glycerophosphatidylethanolamine + hydron + octadecanoate  (periplasm)
   Genes: KGLFJDOJ_03785

38. diacylglycerol kinase (n-C14:0)
   1,2 ditetradecanoylglycerol + ATP(4-) → ADP(3-) + hydron + 1,2-dimyrsitoylphosphatidate(2-)  (cytosol)
   Genes: KGLFJDOJ_02833

39. Phosphatidate phosphatase (n-C14:0)
   water + 1,2-dimyrsitoylphosphatidate(2-) → 1,2 ditetradecanoylglycerol + hydrogenphosphate  (cytosol)
   Genes: KGLFJDOJ_04645

Genes: KGLFJDOJ_02176, KGLFJDOJ_00926, KGLFJDOJ_02578, KGLFJDOJ_02574, KGLFJDOJ_01472, KGLFJDOJ_03439, KGLFJDOJ_04645, KGLFJDOJ_02693, KGLFJDOJ_02725, KGLFJDOJ_03785, KGLFJDOJ_02833